One subsystem of M_barkeri_model_iMG746_trimmed_nocaps (PhysiCelldFBA/pcdfba-release-runs), a genome-scale metabolic model of an organism or community that the file does not name: 17 reactions and 5 genes.

reaction | equation | compartment | EC | gene rule | PMID
beta ribofuranosylaminobenzene 5 phosphate synthase | 4-Aminobenzoate + H + 5-Phospho-alpha-D-ribose-1-diphosphate -> 4-B-D-ribofuranosyl-aminobenzene-5-phosphate + CO2 + Diphosphate | cytoplasm | - | Mbar_A0806 or Mbar_A1222 | -
7 8 dihydropteroate synthase methanopterin | 6-hydroxymethyl-dihydropterin-pyrophosphate + 4-B-D-ribofuranosyl-aminobenzene-5-phosphate + H -> 7-8-dihydropterin-6-ylmethyl-4-B-D-ribofuranosyl-aminobenzene-5-phosphate + Diphosphate | cytoplasm | - | Mbar_A1077 or Mbar_A2125 | -
tetrahydromethanopterin synthesis reaction 9 | 7-8-dihydropterin-6-ylmethyl-4-B-D-ribofuranosyl-aminobenzene-5-phosphate + coenzyme-ferredoxin-420-2-reduced -> 7-8-dihydropterin-6-ylmethyl-1-4-aminophenyl-1-deoxy-D-ribitol-5-phosphate + coenzyme-ferredoxin-420-2-oxidized + H | cytoplasm | - | - | -
tetrahydromethanopterin synthesis reaction 10 | 7-8-dihydropterin-6-ylmethyl-1-4-aminophenyl-1-deoxy-D-ribitol-5-phosphate + H2O -> 7-8-dihydropterin-6-ylmethyl-1-4-aminophenyl-1-deoxy-D-ribitol + Phosphate | cytoplasm | - | - | -
tetrahydromethanopterin synthesis reaction 11 | 7-8-dihydropterin-6-ylmethyl-1-4-aminophenyl-1-deoxy-D-ribitol + 5-Phospho-alpha-D-ribose-1-diphosphate <-> 7-8-dihydropterin-6-ylmethyl-1-4-aminophenyl-1-deoxy-5-1-A-D-ribofuranosyl-5-phosphate-D-ribitol + Diphosphate | cytoplasm | - | - | -
tetrahydromethanopterin synthesis reaction 12 | ATP + 7-8-dihydropterin-6-ylmethyl-1-4-aminophenyl-1-deoxy-5-1-A-D-ribofuranosyl-5-phosphate-D-ribitol -> ADP + 7-8-dihydropterin-6-ylmethyl-1-4-aminophenyl-1-deoxy-5-1-A-D-ribofuranosyl-5-diphosphate-D-ribitol | cytoplasm | - | - | -
tetrahydromethanopterin synthesis reaction 13 | ATP + 7-8-dihydropterin-6-ylmethyl-1-4-aminophenyl-1-deoxy-5-1-A-D-ribofuranosyl-5-diphosphate-D-ribitol -> ADP + 7-8-dihydropterin-6-ylmethyl-1-4-aminophenyl-1-deoxy-5-1-A-D-ribofuranosyl-5-triphosphate-D-ribitol | cytoplasm | - | - | -
tetrahydromethanopterin synthesis reaction 14 | S-2-Hydroxyglutarate + 7-8-dihydropterin-6-ylmethyl-1-4-aminophenyl-1-deoxy-5-1-A-D-ribofuranosyl-5-triphosphate-D-ribitol -> didemethylated-7-8-dihydromethanopterin + Diphosphate | cytoplasm | - | - | -
tetrahydromethanopterin synthesis reaction 15 | S-Adenosyl-L-methionine + didemethylated-7-8-dihydromethanopterin -> S-Adenosyl-L-homocysteine + H + monomethylated-7-8-dihydromethanoterin | cytoplasm | - | - | -
tetrahydromethanopterin synthesis reaction 16 | S-Adenosyl-L-methionine + monomethylated-7-8-dihydromethanoterin -> S-Adenosyl-L-homocysteine + 7-8-dihydromethanopterin + H | cytoplasm | - | - | -
dihydromethanoterin reductase | coenzyme-ferredoxin-420-2-reduced + 7-8-dihydromethanopterin -> coenzyme-ferredoxin-420-2-oxidized + 5-6-7-8-tetrahydromethanopterin + H | cytoplasm | - | - | -
tetrahydromethanopterin glutamate lyase ATP | ATP + L-Glutamate + 5-6-7-8-tetrahydromethanopterin -> ADP + tetrahydrosarcinapterin + H + Phosphate | cytoplasm | - | Mbar_A3203 | -
tetrahydromethanopterin glutamate lyase GTP | L-Glutamate + GTP + 5-6-7-8-tetrahydromethanopterin -> GDP + tetrahydrosarcinapterin + H + Phosphate | cytoplasm | - | Mbar_A3203 | -
7 8 dihydronepterin 2 3 cyclicphosphate hydrolase | 7-8-dihydronepterin-2-3-cyclicphosphate + H2O -> Dihydroneopterin-monophosphate + H | cytoplasm | - | - | -
Dihydroneopterin monophosphate dephosphorylase | Dihydroneopterin-monophosphate + H2O -> Dihydroneopterin + Phosphate | cytoplasm | 3.6.1, 3.6.1.- | - | -
dihydroneopterin aldolase | Dihydroneopterin -> 6-hydroxymethyl-dihydropterin + Glycolaldehyde + H | cytoplasm | - | - | -
6 hydroxymethyl dihydropterin pyrophosphokinase | 6-hydroxymethyl-dihydropterin + ATP -> 6-hydroxymethyl-dihydropterin-pyrophosphate + AMP + H | cytoplasm | 2.7.6.3 | - | -

Genes: Mbar_A0806, Mbar_A1222, Mbar_A1077, Mbar_A2125, Mbar_A3203

Subsystem: Tetrahydramethanopterin Biosynthesis